Glycerolipid metabolism in an organism or community that the file does not name
Subsystem of GCF_001423055 (apachecolab/GEM-Generation-Pipeline), a genome-scale metabolic model of an organism or community that the file does not name. It holds 3 reactions and 6 genes.
The model file names no subsystems; reactions are grouped by the subsystem or pathway that their identifiers have in BiGG, VMH, KEGG or MetaCyc, so a group may be only a fragment of its pathway.

1. Alcohol dehydrogenase  glycerol  NADP (ALCD19y), EC 1.1.1.2, 1.1.1.21, 1.1.1.372, 1.1.1.72
   D-Glyceraldehyde + H+ + NADPH <=> Glycerol + NADP+  (cytosol)
   Genes: WP_055785205.1 or WP_055787582.1

2. Dihydroxyacetone kinase (DHAK), EC 2.7.1.29
   ATP + Dihydroxyacetone => ADP + Dihydroxyacetone phosphate + H+  (cytosol)
   Genes: WP_077223710.1

3. D-Glyceraldehyde dehydrogenase (GLYALDDr), EC 1.2.1.3
   D-Glyceraldehyde + H2O + NAD+ => (R)-Glycerate + 2 H+ + NADH  (cytosol)
   Genes: WP_055790089.1 or WP_055790108.1 or WP_082481176.1

Genes: WP_055785205.1, WP_055787582.1, WP_077223710.1, WP_055790089.1, WP_055790108.1, WP_082481176.1